iJL208 with inactive CHTNDAe (jclachance/iJL208): genome-scale metabolic model of an organism or community that the file does not name
File iJL208_2019_05_22_15:46:00.json in the GitHub repository jclachance/iJL208.

The model has 364 reactions, 348 metabolites and 200 genes. Metabolites by compartment: cytosol 264, extracellular space 84.

Subsystems (reactions, genes):
- Extracellular exchange: 82, 0
- Transport: 64, 42
- Nucleotide Salvage Pathway: 62, 31
- tRNA Charging: 22, 26
- Membrane Lipid Metabolism: 17, 13
- Amino acid salvage: 17, 7
- Cofactor and Prosthetic Group Biosynthesis: 16, 14
- Inorganic Ion Transport and Metabolism: 14, 11
- Glycolysis/Gluconeogenesis: 12, 15
- Alternate Carbon Metabolism: 11, 13
- Cell Enveloppe Biosynthesis: 10, 4
- Reactions with no subsystem: 9, 1
- Glycerophospholipid Metabolism: 5, 4
- Folate Metabolism: 5, 3
- Pentose Phosphate Pathway: 5, 5
- Pyruvate Metabolism: 3, 3
- Intracellular demand: 3, 0
- Oxydoreduction balance: 3, 2
- Biomass and maintenance functions: 1, 0
- Energy Metabolism: 1, 8
- Sulfur Metabolism: 1, 1
- Exchange and demand reactions: 1, 0

Biomass reaction Biomass objective function: 0.501149 L-Alanyl-tRNA(Ala) + 0.10969 L-Arginyl-tRNA(Arg) + 0.237151 L-Asparaginyl-tRNA(Asn) + 0.215942 L-Aspartyl-tRNA(Asp) + 0.264309 ATP + 0.100758 CTP + 0.0225456 L-Cysteinyl-tRNA(Cys) + 0.0181164 dATP + 0.00726675 dCTP + 0.00638056 dGTP + 0.018655 dTTP + 0.286069 L-Glutamyl-tRNA(Glu) + 0.524201 Glycyl-tRNA(Gly) + 0.116568 GTP + 0.0462917 L-Histidyl-tRNA(His) + 0.349182 L-Isoleucyl-tRNA(Ile) + 0.33252 L-Leucyl-tRNA(Leu) + 0.373455 L-Lysine-tRNA (Lys) + 0.0884883 L-Methionyl-tRNA (Met) + 0.11983 L-Phenylalanyl-tRNA(Phe) + 0.137718 L-Prolyl-tRNA(Pro) + 0.303266 L-Seryl-tRNA(Ser) + 0.266496 L-Threonyl-tRNA(Thr) + 0.0167442 L-Tryptophanyl-tRNA(Trp) + 0.0821225 L-Tyrosyl-tRNA(Tyr) + 0.211314 UTP + 0.331687 L-Valyl-tRNA(Val) => 0.692949 Diphosphate + 0.501149 tRNA(Ala) + 0.10969 tRNA(Arg) + 0.237151 tRNA(Asn) + 0.215942 tRNA(Asp) + 0.0225456 tRNA(Cys) + 0.286069 tRNA (Glu) + 0.524201 tRNA(Gly) + 0.0462917 tRNA(His) + 0.349182 tRNA(Ile) + 0.33252 tRNA(Leu) + 0.373455 tRNA(Lys) + 0.0884883 tRNA(Met) + 0.11983 tRNA(Phe) + 0.137718 tRNA(Pro) + 0.303266 tRNA(Ser) + 0.266496 tRNA(Thr) + 0.0167442 tRNA(Trp) + 0.0821225 tRNA(Tyr) + 0.331687 tRNA(Val)

Biomass reaction Biomass objective function: 0.501149 L-Alanyl-tRNA(Ala) + 0.10969 L-Arginyl-tRNA(Arg) + 0.237151 L-Asparaginyl-tRNA(Asn) + 0.215942 L-Aspartyl-tRNA(Asp) + 5.26431 ATP + 0.022683 Calcium + 0.0256421 Chloride + 0.0154258 Co2+ + 0.100758 CTP + 0.0225456 L-Cysteinyl-tRNA(Cys) + 0.0181164 dATP + 0.00726675 dCTP + 0.00638056 dGTP + 0.018655 dTTP + 0.286069 L-Glutamyl-tRNA(Glu) + 0.524201 Glycyl-tRNA(Gly) + 0.116568 GTP + 5 H2O + 0.0462917 L-Histidyl-tRNA(His) + 0.349182 L-Isoleucyl-tRNA(Ile) + 0.0232514 potassium + 0.33252 L-Leucyl-tRNA(Leu) + 0.373455 L-Lysine-tRNA (Lys) + 0.0884883 L-Methionyl-tRNA (Met) + 0.0374035 magnesium + 0.0165476 Mn2+ + 0.00568403 Molybdate + 0.0395433 Sodium + 0.01 Nicotinamide adenine dinucleotide + 0.01 Nicotinamide adenine dinucleotide - reduced + 0.01 Nicotinamide adenine dinucleotide phosphate + 0.01 Nicotinamide adenine dinucleotide phosphate - reduced + 0.0503974 Ammonium + 0.0154888 Nickel + 0.11983 L-Phenylalanyl-tRNA(Phe) + 0.137718 L-Prolyl-tRNA(Pro) + 0.303266 L-Seryl-tRNA(Ser) + 0.266496 L-Threonyl-tRNA(Thr) + 0.0167442 L-Tryptophanyl-tRNA(Trp) + 0.0821225 L-Tyrosyl-tRNA(Tyr) + 0.211314 UTP + 0.331687 L-Valyl-tRNA(Val) + 0.0138986 Zinc => 5 ADP + 5 H+ + 5 Phosphate + 0.0504187 Diphosphate + 0.501149 tRNA(Ala) + 0.10969 tRNA(Arg) + 0.237151 tRNA(Asn) + 0.215942 tRNA(Asp) + 0.0225456 tRNA(Cys) + 0.286069 tRNA (Glu) + 0.524201 tRNA(Gly) + 0.0462917 tRNA(His) + 0.349182 tRNA(Ile) + 0.33252 tRNA(Leu) + 0.373455 tRNA(Lys) + 0.0884883 tRNA(Met) + 0.11983 tRNA(Phe) + 0.137718 tRNA(Pro) + 0.303266 tRNA(Ser) + 0.266496 tRNA(Thr) + 0.0167442 tRNA(Trp) + 0.0821225 tRNA(Tyr) + 0.331687 tRNA(Val)